# Cardiolipin Biosynthesis CL(22:5(7Z,10Z,13Z,16Z,19Z)/20:3(11Z,14Z,17Z)/16:1(9Z)/16:0) (SMP0249373)

Organism: Homo sapiens
Category: Metabolite Pathway / Metabolic

## Description
Cardiolipin (CL) is an important component of the inner mitochondrial membrane where it constitutes about 20% of the total lipid composition. It is essential for the optimal function of numerous enzymes that are involved in mitochondrial energy metabolism (Wikipedia). Cardiolipin biosynthesis occurs mainly in the mitochondria, but there also exists an alternative synthesis route for CDP-diacylglycerol that takes place in the endoplasmic reticulum. This second route may supplement this pathway. All membrane-localized enzymes are coloured dark green in the image. First, dihydroxyacetone phosphate (or glycerone phosphate) from glycolysis is used by the cytosolic enzyme glycerol-3-phosphate dehydrogenase [NAD(+)] to synthesize sn-glycerol 3-phosphate. Second, the mitochondrial outer membrane enzyme glycerol-3-phosphate acyltransferase esterifies an acyl-group to the sn-1 position of sn-glycerol 3-phosphate to form 1-acyl-sn-glycerol 3-phosphate (lysophosphatidic acid or LPA). Third, the enzyme 1-acyl-sn-glycerol-3-phosphate acyltransferase converts LPA into phosphatidic acid (PA or 1,2-diacyl-sn-glycerol 3-phosphate) by esterifying an acyl-group to the sn-2 position of the glycerol backbone. PA is then transferred to the inner mitochondrial membrane to continue cardiolipin synthesis. Fourth, magnesium-dependent phosphatidate cytidylyltransferase catalyzes the conversion of PA into CDP-diacylglycerol. Fifth, CDP-diacylglycerol--glycerol-3-phosphate 3-phosphatidyltransferase synthesizes phosphatidylglycerophosphate (PGP). Sixth, phosphatidylglycerophosphatase and protein-tyrosine phosphatase dephosphorylates PGP to form phosphatidylglycerol (PG). Last, cardiolipin synthase catalyzes the synthesis of cardiolipin by transferring a phosphatidyl group from a second CDP-diacylglycerol to PG. It requires a divalent metal cation cofactor.

## Reactions among these elements
1. Dihydroxyacetone phosphate + NADH => Glycerol 3-phosphate + NAD; catalysed by Glycerol-3-phosphate dehydrogenase [NAD(+)], cytoplasmic (GPD1)
2. Clupanodonoyl-CoA + Glycerol 3-phosphate => Coenzyme A + LysoPA(22:5(7Z,10Z,13Z,16Z,19Z)/0:0); catalysed by Glycerol-3-phosphate acyltransferase (GPAM)

## Proteins
Glycerol-3-phosphate dehydrogenase [NAD(+)], cytoplasmic (GPD1, P21695); 1-Acyl-sn-glycerol-3-phosphate acyltransferase epsilon (AGPAT5, Q9NUQ2); Phosphatidate cytidylyltransferase 2 (CDS2, O95674); CDP-diacylglycerol--glycerol-3-phosphate 3-phosphatidyltransferase, mitochondrial (PGS1, Q32NB8); Phosphatidylglycerophosphatase and protein-tyrosine phosphatase 1 (PTPMT1, Q8WUK0); Cardiolipin synthase (CRLS1, Q9UJA2); Glycerol-3-phosphate acyltransferase

## Genes in the diagram
GPAM

## Metabolites
CDP-DG(16:1(9Z)/16:0); Clupanodonoyl-CoA; Coenzyme A; Cytidine monophosphate; Cytidine triphosphate; Dihydroxyacetone phosphate; Eicosatrienoyl-CoA; Glycerol 3-phosphate; Hydrogen Ion; LysoPA(22:5(7Z,10Z,13Z,16Z,19Z)/0:0); NAD; NADH; PG(16:0/16:0); Phosphate; Pyrophosphate; Water

## References
PMID 16678169, PMID 21173190, PMID 22409430, PMID 16460752, PMID 24549054, PMID 7772607, PMID 14702039, PMID 17974005